Path2Models BMID000000141468: Polyketide sugar unit biosynthesis
Organism: Caenorhabditis elegans
2 reactions and 2 genes.
The model assigns no subsystems; reactions are grouped by the KEGG pathway of their KEGG reaction, so a group may be only a fragment of its pathway. Arrows are two-way because the pipeline did not curate directions.

1. dTDP-4-dehydro-6-deoxy-D-glucose 3,5-epimerase, EC 5.1.3.13
   dTDP-4-dehydro-6-deoxy-L-mannose(2-) <-> dTDP-4-dehydro-6-deoxy-alpha-D-glucose  (intracellular)
   Genes: CELE_C14F11_6

2. dTDPglucose 4,6-hydro-lyase, EC 4.2.1.46
   H2O + dTDP-4-dehydro-6-deoxy-alpha-D-glucose <-> dTDP-alpha-D-glucose  (intracellular)
   Genes: CELE_F53B1_4

Genes: CELE_F53B1_4, CELE_C14F11_6